Pathway: beta-Lactam resistance - Blattabacterium sp. DPU
KEGG pathway blad01501
Organism: Blattabacterium sp. DPU (Prokaryotes > Bacteria > Bacteroidota > Blattabacterium)
Genes are placed on KEGG's reference pathway by orthology. The organism may not use every step.
Class: Human Diseases > Drug resistance: antimicrobial

Interactions and regulation (reference wiring, genes placed by orthology)
  beta-Lactam antibiotics inhibits G9C01_01690 [mrcA], mrdA and G9C01_02220 [ftsI].

Genes
  G9C01_01690: penicillin-binding protein [K05366; EC 2.4.99.28, 3.4.16.4]
  mrdA (G9C01_00335): (GenBank) penicillin-binding protein 2 [K05515; EC 3.4.16.4]
  G9C01_02220: transpeptidase family protein [K03587; EC 3.4.16.4]
